AGORA2 Streptococcus agalactiae MRI Z1 213: Starch and sucrose metabolism
Organism: Streptococcus agalactiae MRI Z1 213
19 reactions and 12 genes.

1. beta-fructofuranosidase, EC 3.2.1.26
   H2O + Sucrose 6-phosphate -> D-Fructose + D-Glucose 6-phosphate  (cytosol)

2. glycogen synthase (ADPGlc), EC 2.4.1.21
   ADP alpha-D-glucoside(2-) -> ADP + Glycogen + H+  (cytosol)
   Genes: SAG0161_RS121365

3. glycogen phosphorylase
   Glycogen + phosphate -> D-Glucose 1-phosphate  (cytosol)
   Genes: SAG0161_RS113195 or glgP

4. 3 phospho D glyceroyl phosphate alpha D glucose 1 phosphate 6 phosphotransferase
   3-Phospho-D-glyceroyl phosphate + D-Glucose 1-phosphate -> 3-Phospho-D-glycerate + Alpha-D-Glucose 1,6-bisphosphate  (cytosol)
   Genes: SAG0161_RS122370

5. D Glucose 1 phosphate D glucose 1 phosphate 6 phosphotransferase irreversible
   2 D-Glucose 1-phosphate + H+ -> Alpha-D-Glucose 1,6-bisphosphate + D-glucose  (cytosol)
   Genes: WP_001062632.1

6. Sucrose:sucrose 1F-beta-D-fructosyltransferase
   2 Sucrose <-> 1F-beta-D-Fructosylsucrose + D-glucose  (cytosol)
   Genes: SAG0161_RS115200 or WP_000276180.1

7. Maltodextrin phosphorylase (maltopentaose), EC 2.4.1.1
   maltopentaose + phosphate <-> D-Glucose 1-phosphate + Maltotetraose  (cytosol)
   Genes: glgP or SAG0161_RS113195

8. Maltodextrin phosphorylase (maltohexaose), EC 2.4.1.1
   Maltohexaose + phosphate <-> D-Glucose 1-phosphate + maltopentaose  (cytosol)
   Genes: glgP or SAG0161_RS113195

9. Maltodextrin phosphorylase (maltoheptaose), EC 2.4.1.1
   maltoheptaose + phosphate <-> D-Glucose 1-phosphate + Maltohexaose  (cytosol)
   Genes: SAG0161_RS113195 or glgP

10. Amylomaltase (maltohexaose), EC 2.4.1.25
   Maltose + Maltohexaose -> D-glucose + maltoheptaose  (cytosol)
   Genes: SAG0161_RS113200

11. Amylomaltase (maltopentaose), EC 2.4.1.25
   Maltose + maltopentaose -> D-glucose + Maltohexaose  (cytosol)
   Genes: SAG0161_RS113200

12. Amylomaltase (maltotetraose), EC 2.4.1.25
   Maltose + Maltotetraose -> D-glucose + maltopentaose  (cytosol)
   Genes: SAG0161_RS113200

13. maltose-6-phosphate hydrolase, EC 3.2.1.122
   H2O + Maltose 6-phosphate -> D-Glucose 6-phosphate + D-glucose  (cytosol)

14. Maltodextrin Glucosidase (Maltotriose), EC 3.2.1.20
   H2O + maltotriose -> D-glucose + Maltose  (cytosol)

15. Amylomaltase (maltotriose), EC 2.4.1.25
   Maltose + maltotriose -> D-glucose + Maltotetraose  (cytosol)
   Genes: SAG0161_RS113200

16. maltose O-acetyltransferase, EC 2.3.1.79
   Acetyl-CoA + Maltose <-> Acetyl-maltose + CoA  (cytosol)
   Genes: SAG0161_RS116740

17. pullulane hydrolysis by alpha-1,6 pullulanase and alpha-amylase, EC 3.2.1.41
   399 H2O + pullulan (n=1200 repeat units, alpha-1,4 and alph-1,6 bounds) -> 400 maltotriose  (extracellular space)

18. trehalose-6-phosphate hydrolase, EC 3.2.1.93
   H2O + alpha,alpha-Trehalose 6-phosphate -> D-Glucose 6-phosphate + D-glucose  (cytosol)
   Genes: SAG0161_RS121175

19. Alpha, Alpha-Trehalase, EC 3.2.1.28
   H2O + Trehalose -> 2 D-glucose  (cytosol)
   Genes: SAG0161_RS120075 or WP_000966714.1